cytokinin-O-glucosides biosynthesis in an organism or community that the file does not name
Subsystem of metaCyc (sthiele/pyasp), a genome-scale metabolic model of an organism or community that the file does not name. It holds 4 reactions.
The model file names no subsystems; reactions are grouped by the subsystem or pathway that their identifiers have in BiGG, VMH, KEGG or MetaCyc, so a group may be only a fragment of its pathway.

- UDP-D-glucose: C15H24N2O17P2 + trans-zeatin: C10H13N5O <=> H+: H + trans-zeatin-O-glucoside: C16H23N5O6 + UDP: C9H11N2O12P2 in the CCO-CYTOSOL. UDPglucose:zeatin O-beta-D-glucosyltransferase, no gene assigned.
- UDP-D-glucose: C15H24N2O17P2 + dihydrozeatin: C10H15N5O <=> H+: H + dihydrozeatin-O-glucoside: C16H25N5O6 + UDP: C9H11N2O12P2 in the CCO-CYTOSOL. rxn07865, no gene assigned.
- UDP-D-glucose: C15H24N2O17P2 + cis-zeatin: C10H13N5O <=> cis-zeatin-O-glucoside: C16H23N5O6 + H+: H + UDP: C9H11N2O12P2 in the CCO-CYTOSOL. UDP-glucose:cis-zeatin O-beta-D-glucosyltransferase, no gene assigned.
- UDP-D-glucose: C15H24N2O17P2 + dihydrozeatin-9-N-glucoside: C16H25N5O6 <=> H+: H + dihydrozeatin-9-N-glucoside-O-glucoside: C22H35N5O11 + UDP: C9H11N2O12P2 in the CCO-CYTOSOL. RXN-4737, no gene assigned.